Galactose metabolism in Staphylococcus aureus subsp. aureus N315
Subsystem of iSB619-kegg (desmondlun/MOST), a genome-scale metabolic model of Staphylococcus aureus subsp. aureus N315. It holds 3 reactions and 4 genes.

1. _6-phospho-beta-galactosidase, EC 3.2.1.85
   H2O + Lactose-6-phosphate -> D-Galactose 6-phosphate + D-Glucose  (cytosol)
   Genes: SA1991

2. galactose-6-phosphate isomerase, EC 5.3.1.26
   D-Galactose 6-phosphate <-> D-Tagatose 6-phosphate  (cytosol)
   Genes: (SA1996) and (SA1997)

3. raffinose hydrolyzing enzyme, EC 3.2.1.26
   H2O + Raffinose -> D-Fructose + Melibiose  (cytosol)
   Genes: SA1846